Glutamate metabolism in Bacillus altitudinis 41KF2b
Subsystem of AGORA 1.03 Bacillus altitudinis 41KF2b, a genome-scale metabolic model of Bacillus altitudinis 41KF2b. It holds 11 reactions and 16 genes.

1. 1-pyrroline-5-carboxylate dehydrogenase (P5CD), EC 1.2.1.88, 1.5.1.12
   1-Pyrroline-5-carboxylate + 2 Water + Nicotinamide adenine dinucleotide -> L-glutamate(1-) + proton + Nicotinamide adenine dinucleotide - reduced  (cytosol)
   Genes: g.239788.CDS.2022

2. Glutamine Synthetase (GLNS), EC 6.3.1.2
   ATP + L-glutamate(1-) + Ammonium -> ADP + L-glutamine + proton + hydrogenphosphate  (cytosol)
   Genes: g.239788.CDS.722

3. glutaminase (GLUN), EC 1.4.1.13, 1.4.7.1, 3.5.1.2
   L-glutamine + Water -> L-glutamate(1-) + Ammonium  (cytosol)
   Genes: g.239788.CDS.73 or g.239788.CDS.2386

4. Glutamate Decarboxylase (GLUDC), EC 4.1.1.15
   L-glutamate(1-) + proton -> 4-Aminobutanoate + carbon dioxide  (cytosol)
   Genes: g.239788.CDS.3184 or g.239788.CDS.85

5. 4-aminobutyrate transaminase (ABTA), EC 2.6.1.19
   4-Aminobutanoate + 2-Oxoglutarate -> L-glutamate(1-) + Succinic semialdehyde  (cytosol)
   Genes: g.239788.CDS.3370 or g.239788.CDS.1577

6. glutamate dehydrogenase (NAD) (GLUDxi), EC 1.4.1.2, 1.4.1.3, 1.4.1.4
   L-glutamate(1-) + Water + Nicotinamide adenine dinucleotide -> 2-Oxoglutarate + proton + Nicotinamide adenine dinucleotide - reduced + Ammonium  (cytosol)
   Genes: g.239788.CDS.2673

7. D-alanine transaminase (ALATA_D), EC 2.6.1.21
   2-Oxoglutarate + D-alanine <-> D-Glutamate + pyruvate  (cytosol)
   Genes: g.239788.CDS.2734

8. glutamate racemase (GLUR), EC 5.1.1.3
   D-Glutamate <-> L-glutamate(1-)  (cytosol)
   Genes: g.239788.CDS.1046 or g.239788.CDS.1744

9. glutamate dehydrogenase (NADP) (GLUDy), EC 1.4.1.13, 1.4.1.3, 1.4.1.4
   L-glutamate(1-) + Water + Nicotinamide adenine dinucleotide phosphate <-> 2-Oxoglutarate + proton + Nicotinamide adenine dinucleotide phosphate - reduced + Ammonium  (cytosol)
   Genes: g.239788.CDS.2800

10. L-Glutamate:NADP+ oxidoreductase (transaminating) (GLUOX)
   2 L-glutamate(1-) + Nicotinamide adenine dinucleotide phosphate <-> 2-Oxoglutarate + L-glutamine + proton + Nicotinamide adenine dinucleotide phosphate - reduced  (cytosol)
   Genes: (g.239788.CDS.2237 or g.239788.CDS.2223) and g.239788.CDS.2594

11. 1-pyrroline-5-carboxylate dehydrogenase (PUTA3), EC 1.2.1.88, 1.5.1.12
   L-Glutamate 5-semialdehyde + Water + Nicotinamide adenine dinucleotide -> L-glutamate(1-) + 2 proton + Nicotinamide adenine dinucleotide - reduced  (cytosol)
   Genes: g.239788.CDS.2022

Genes: g.239788.CDS.3370, g.239788.CDS.1577, g.239788.CDS.2734, g.239788.CDS.722, g.239788.CDS.3184, g.239788.CDS.85, g.239788.CDS.2673, g.239788.CDS.2800, g.239788.CDS.73, g.239788.CDS.2386, g.239788.CDS.2237, g.239788.CDS.2223, g.239788.CDS.2594, g.239788.CDS.1046, g.239788.CDS.1744, g.239788.CDS.2022